Galactose metabolism in Mycobacterium avium subsp paratuberculosis K 10
Subsystem of EMBL GEMs Mycobacterium avium subsp paratuberculosis K 10, a genome-scale metabolic model of Mycobacterium avium subsp paratuberculosis K 10. It holds 3 reactions.
The model file names no subsystems; reactions are grouped by the subsystem or pathway that their identifiers have in BiGG, VMH, KEGG or MetaCyc, so a group may be only a fragment of its pathway.

1. Galactose 1 phosphate uridylyltransferase (GALT), EC 2.7.7.64
   Alpha-D-Galactose 1-phosphate + H+ + UTP <=> Diphosphate + UDPgalactose  (cytosol)

2. Beta-glucuronidase (tryptophanyl) (GLCAASE3)
   H2O + Tryptophanyl-beta-D-glucuronide => D-Glucuronate + H+ + L-Tryptophan  (cytosol)

3. Glucuronosyltransferase (tryptophanyl) (GLCURT)
   L-Tryptophan + UDP-D-glucuronate <=> UDP + Tryptophanyl-beta-D-glucuronide  (cytosol)